651661.0 (lanl/friendlyNets): Terpenoid backbone biosynthesis
Organism: Dyadobacter psychrophilus
13 reactions and 7 genes.
The model file names no subsystems; reactions are grouped by the subsystem or pathway that their identifiers have in BiGG, VMH, KEGG or MetaCyc, so a group may be only a fragment of its pathway.

reaction | equation | compartment | EC | gene rule | PMID
1-Deoxy-D-xylulose-5-phosphate isomeroreductase | 2-C-methyl-D-erythritol4-phosphate + NADP <=> NADPH + H+ + 1-deoxy-D-xylulose5-phosphate | cytosol | 1.1.1.267 | SKC16597.1 | -
CTP: 2-C-Methyl-D-erythritol 4-phosphate cytidylyltransferase | CTP + 2-C-methyl-D-erythritol4-phosphate => PPi + 4--cytidine5-diphospho-2-C-methyl-D-erythritol | cytosol | 2.7.7.60 | SKB97471.1 | -
ATP:4-(Cytidine 5'-diphospho)-2-C-methyl-D-erythritol 2-phosphotransferase | 4--cytidine5-diphospho-2-C-methyl-D-erythritol + ATP => ADP + H+ + 2-phospho-4--cytidine5-diphospho-2-C-methyl-D-erythritol | cytosol | 2.7.1.148 | SKC15367.1 | -
2-Phospho-4-(cytidine 5'-diphospho)-2-C-methyl-D-erythritol CMP-lyase (cyclizing) | 2-phospho-4--cytidine5-diphospho-2-C-methyl-D-erythritol <=> 2-C-methyl-D-erythritol2-4-cyclodiphosphate + CMP | cytosol | 4.6.1.12 | SKC00789.1 | -
(E)-4-hydroxy-3-methylbut-2-en-1-yl-diphosphate:oxidized ferredoxinoxidoreductase (hydrating) | 2 H+ + 2-C-methyl-D-erythritol2-4-cyclodiphosphate + 2 Reducedferredoxin => H2O + 1-Hydroxy-2-methyl-2-butenyl 4-diphosphate + 2 Oxidizedferredoxin | cytosol | 1.17.7.1 | - | -
1-hydroxy-2-methyl-2-(E)-butenyl 4-diphosphate reductase (dmpp) | 1-Hydroxy-2-methyl-2-butenyl 4-diphosphate + NADH + H+ => H2O + NAD + DMAPP | cytosol | 1.17.1.2 | SKC10698.1 | -
Isopentenyl-diphosphate delta3-delta2-isomerase | Isopentenyldiphosphate <=> DMAPP | cytosol | 5.3.3.2 | SKB75062.1 | -
Dimethylallyl-diphosphate:isopentenyl-diphosphate | Isopentenyldiphosphate + DMAPP => Geranyldiphosphate + PPi + H+ | cytosol | 2.5.1.1 | - | -
Geranyl-diphosphate:isopentenyl-diphosphate geranyltrans-transferase | Isopentenyldiphosphate + Geranyldiphosphate => PPi + H+ + Farnesyldiphosphate | cytosol | 2.5.1.10 | - | -
trans,trans-Farnesyl-diphosphate:isopentenyl-diphosphate farnesyltranstransferase | Isopentenyldiphosphate + Farnesyldiphosphate => Geranylgeranyl diphosphate + PPi + H+ | cytosol | 2.5.1.29 | SKC10626.1 | -
(2E,6E)-farnesyl-diphosphate:isopentenyl-diphosphate farnesyltranstransferase (adding 4 isopentenyl units) | 4 Isopentenyldiphosphate + Farnesyldiphosphate => 4 PPi + 4 H+ + all-trans-Heptaprenyl diphosphate | cytosol | 2.5.1.30 | - | -
isopentenyl-diphosphate:NAD(P)+ oxidoreductase | NADPH + H+ + 1-Hydroxy-2-methyl-2-butenyl 4-diphosphate => H2O + NADP + Isopentenyldiphosphate | cytosol | 1.17.1.2 | SKC10698.1 | -
(2E,6E)-farnesyl-diphosphate:isopentenyl-diphosphate cistransferase (adding 8 isopentenyl units) | 7 Isopentenyldiphosphate + trans,trans,cis-Geranylgeranyl diphosphate => 7 PPi + 7 H+ + Bactoprenyl diphosphate | cytosol | 2.5.1.31 | - | -